One subsystem of Brevundimonas-naejangsanensis (paromita98/RECONSTRUCTION-OF-GENOME-SCALE-METABOLIC-MODEL), a genome-scale metabolic model of Brevundimonas naejangsanensis: 34 reactions and 4 genes.

reaction | equation | compartment | EC | gene rule | PMID
D-Fructose 1-phosphate D-glyceraldehyde-3-phosphate-lyase | D-fructose-1-phosphate ⇌ Glycerone-phosphate + D-Glyceraldehyde | cytosol | 4.1.2.13, 4.1.2.7 | - | -
D-fructose-1,6-bisphosphate D-glyceraldehyde-3-phosphate-lyase (glycerone-phosphate-forming) | D-fructose-1,6-bisphosphate ⇌ Glycerone-phosphate + Glyceraldehyde3-phosphate | cytosol | 4.1.2.13, 4.1.2.7 | - | -
Sedoheptulose 1,7-bisphosphate D-glyceraldehyde-3-phosphate-lyase | Sedoheptulose 1,7-bisphosphate ⇌ Glycerone-phosphate + D-Erythrose4-phosphate | cytosol | 4.1.2.13, 4.1.2.7 | - | -
beta-D-fructose-1,6-bisphosphate D-glyceraldehyde-3-phosphate-lyase (glycerone-phosphate-forming) | 1,6-di-O-phosphonato-beta-D-fructofuranose ⇌ Glycerone-phosphate + Glyceraldehyde3-phosphate | cytosol | 4.1.2.13, 4.1.2.7 | - | -
D-Fructose 6-phosphate:D-glyceraldehyde-3-phosphate glycolaldehyde transferase | D-fructose-6-phosphate + Glyceraldehyde3-phosphate ⇌ D-Xylulose5-phosphate + D-Erythrose4-phosphate | cytosol | 2.2.1.1 | NZ_CP032707_1_1823219_1821258 | -
D-Ribulose-5-phosphate 3-epimerase | D-Ribulose5-phosphate ⇌ D-Xylulose5-phosphate | cytosol | 5.1.3.1 | NZ_CP032707_1_1003062_1003658 | -
Sedoheptulose-7-phosphate:D-glyceraldehyde-3-phosphate glycolaldehyde transferase | Glyceraldehyde3-phosphate + Sedoheptulose7-phosphate ⇌ ribose-5-phosphate + D-Xylulose5-phosphate | cytosol | 2.2.1.1 | NZ_CP032707_1_1823219_1821258 | -
D-ribose-5-phosphate aldose-ketose-isomerase | ribose-5-phosphate ⇌ D-Ribulose5-phosphate | cytosol | 5.3.1.6 | NZ_CP032707_1_2812701_2812024 | -
D-ribose-5-phosphate aldose-ketose-isomerase | alpha-D-Ribose 5-phosphate ⇌ D-Ribulose5-phosphate | cytosol | 5.3.1.6 | NZ_CP032707_1_2812701_2812024 | -
sedoheptulose-7-phosphate:D-glyceraldehyde-3-phosphate glycolaldehydetransferase | ribose-5-phosphate + Aminofructose 6-phosphate ⇌ Sedoheptulose7-phosphate + Iminoerythrose 4-phosphate | cytosol | 2.2.1.1 | NZ_CP032707_1_1823219_1821258 | -
sedoheptulose-7-phosphate:D-glyceraldehyde-3-phosphate glyceronetransferase | Glyceraldehyde3-phosphate + Sedoheptulose7-phosphate ⇌ D-fructose-6-phosphate + D-Erythrose4-phosphate | cytosol | 2.2.1.2 | NZ_CP032707_1_826373_827023 | -
ATP:D-fructose-6-phosphate 1-phosphotransferase | ATP + D-fructose-6-phosphate → H+ + ADP + D-fructose-1,6-bisphosphate | cytosol | 2.7.1.11 | - | -
CTP:D-fructose-6-phosphate 1-phosphotransferase | CTP + D-fructose-6-phosphate → H+ + CDP + D-fructose-1,6-bisphosphate | cytosol | 2.7.1.11 | - | -
UTP:D-fructose-6-phosphate 1-phosphotransferase | UTP + D-fructose-6-phosphate → H+ + UDP + D-fructose-1,6-bisphosphate | cytosol | 2.7.1.11 | - | -
ITP:D-fructose-6-phosphate 1-phosphotransferase | ITP + D-fructose-6-phosphate → H+ + IDP + D-fructose-1,6-bisphosphate | cytosol | 2.7.1.11 | - | -
beta-D-Fructose 6-phosphate:D-glyceraldehyde-3-phosphate glycolaldehyde transferase | Glyceraldehyde3-phosphate + 6-O-phosphonato-beta-D-fructofuranose ⇌ D-Xylulose5-phosphate + D-Erythrose4-phosphate | cytosol | 2.2.1.1 | NZ_CP032707_1_1823219_1821258 | -
D-xylulose-5-phosphate:thiamin diphosphate glycolaldehydetransferase | TPP + D-Xylulose5-phosphate ⇌ Glyceraldehyde3-phosphate + 2-(1,2-Dihydroxyethyl)-TPP | cytosol | 2.2.1.1 | NZ_CP032707_1_1823219_1821258 | -
Sedoheptulose-7-phosphate:D-glyceraldehyde-3-phosphate glycolaldehyde transferase | Glyceraldehyde3-phosphate + Sedoheptulose7-phosphate ⇌ D-Xylulose5-phosphate + alpha-D-Ribose 5-phosphate | cytosol | 2.2.1.1 | NZ_CP032707_1_1823219_1821258 | -
sedoheptulose-7-phosphate:D-glyceraldehyde-3-phosphate glycolaldehydetransferase | Aminofructose 6-phosphate + alpha-D-Ribose 5-phosphate ⇌ Sedoheptulose7-phosphate + Iminoerythrose 4-phosphate | cytosol | 2.2.1.1 | NZ_CP032707_1_1823219_1821258 | -
ATP:Sedoheptulose 7-phosphate 1-phosphotransferase | ATP + Sedoheptulose7-phosphate → H+ + ADP + Sedoheptulose 1,7-bisphosphate | cytosol | 2.7.1.11 | - | -
CTP:Sedoheptulose 7-phosphate 1-phosphotransferase | CTP + Sedoheptulose7-phosphate → H+ + CDP + Sedoheptulose 1,7-bisphosphate | cytosol | 2.7.1.11 | - | -
UTP:Sedoheptulose 7-phosphate 1-phosphotransferase | UTP + Sedoheptulose7-phosphate → H+ + UDP + Sedoheptulose 1,7-bisphosphate | cytosol | 2.7.1.11 | - | -
ITP:Sedoheptulose 7-phosphate 1-phosphotransferase | ITP + Sedoheptulose7-phosphate → H+ + IDP + Sedoheptulose 1,7-bisphosphate | cytosol | 2.7.1.11 | - | -
D-Sedoheptulose-7-phosphate:thiamin diphosphate glycolaldehydetransferase | TPP + Sedoheptulose7-phosphate ⇌ ribose-5-phosphate + 2-(1,2-Dihydroxyethyl)-TPP | cytosol | 2.2.1.1 | NZ_CP032707_1_1823219_1821258 | -
D-Sedoheptulose-7-phosphate:thiamin diphosphate glycolaldehydetransferase | TPP + Sedoheptulose7-phosphate ⇌ 2-(1,2-Dihydroxyethyl)-TPP + alpha-D-Ribose 5-phosphate | cytosol | 2.2.1.1 | NZ_CP032707_1_1823219_1821258 | -
ATP:D-tagatose-6-phosphate 1-phosphotransferase | ATP + D-Tagatose 6-phosphate → H+ + ADP + D-Tagatose 1,6-biphosphate | cytosol | 2.7.1.11 | - | -
CTP:D-Tagatose 6-phosphate 1-phosphotransferase | CTP + D-Tagatose 6-phosphate → H+ + CDP + D-Tagatose 1,6-biphosphate | cytosol | 2.7.1.11 | - | -
UTP:D-Tagatose 6-phosphate 1-phosphotransferase | UTP + D-Tagatose 6-phosphate → H+ + UDP + D-Tagatose 1,6-biphosphate | cytosol | 2.7.1.11 | - | -
ITP:D-Tagatose 6-phosphate 1-phosphotransferase | ITP + D-Tagatose 6-phosphate → H+ + IDP + D-Tagatose 1,6-biphosphate | cytosol | 2.7.1.11 | - | -
CTP:D-fructose-6-phosphate 1-phosphotransferase | CTP + 6-O-phosphonato-beta-D-fructofuranose → H+ + CDP + 1,6-di-O-phosphonato-beta-D-fructofuranose | cytosol | 2.7.1.11 | - | -
UTP:D-fructose-6-phosphate 1-phosphotransferase | UTP + 6-O-phosphonato-beta-D-fructofuranose → H+ + UDP + 1,6-di-O-phosphonato-beta-D-fructofuranose | cytosol | 2.7.1.11 | - | -
ITP:D-fructose-6-phosphate 1-phosphotransferase | ITP + 6-O-phosphonato-beta-D-fructofuranose → H+ + IDP + 1,6-di-O-phosphonato-beta-D-fructofuranose | cytosol | 2.7.1.11 | - | -
ATP:D-fructose-6-phosphate 1-phosphotransferase | ATP + 6-O-phosphonato-beta-D-fructofuranose → H+ + ADP + 1,6-di-O-phosphonato-beta-D-fructofuranose | cytosol | 2.7.1.11 | - | -
Ribulose Phosphate 3 Epimerase | L-ribulose-5-phosphate ⇌ L-Xylulose 5-phosphate | cytosol | 5.1.3.1 | NZ_CP032707_1_1003062_1003658 | -

Genes: NZ_CP032707_1_2812701_2812024, NZ_CP032707_1_1823219_1821258, NZ_CP032707_1_1003062_1003658, NZ_CP032707_1_826373_827023

Subsystem: formaldehyde assimilation II (assimilatory RuMP Cycle)